Pentose and glucuronate interconversions in Escherichia coli DEC8D
Subsystem of AGORA2 Escherichia coli DEC8D, a genome-scale metabolic model of Escherichia coli DEC8D, version 2.01. It holds 32 reactions and 50 genes.

- 2-Dehydro-3-deoxy-L-pentonate ⇌ glycolaldehyde + Pyruvate in the cytosol. 2-dehydro-3-deoxy-D-pentonate aldolase, encoded by WP_001198699.1.
- 2-Dehydro-3-deoxy-D-fuconate ⇌ (R)-lactaldehyde + Pyruvate in the cytosol. 2-Dehydro-3-deoxy-D-fuconate glycolaldehyde, encoded by WP_001198699.1.
- H+ + (R)-lactaldehyde + NADH ⇌ (R)-propane-1,2-diol + NAD+ in the cytosol. lacaldehyde reductase (R-propane-1,2-diol forming) (EC 1.1.1.77), encoded by WP_000009269.1 or ECDEC8D_RS08305 or WP_000013588.1.
- H+ + (R)-lactaldehyde + NADPH ⇌ (R)-propane-1,2-diol + NADP+ in the cytosol. Lacaldehyde reductase (R-propane-1,2-diol forming), NADPH (EC 1.1.1.21), encoded by WP_001058807.1.
- D-ribulose 5-phosphate(2-) ⇌ D-Arabinose 5-phosphate in the cytosol. arabinose-5-phosphate isomerase (EC 5.3.1.13), encoded by (ECDEC8D_RS08210 or ECDEC8D_RS05960) or ECDEC8D_RS08055.
- D-Arabinose + ATP ⇌ ADP + D-Arabinose 5-phosphate + H+ in the cytosol. ATP:D-arabinose 5-phosphotransferase, encoded by ECDEC8D_RS09500.
- L-arabinitol + NAD+ ⇌ L-arabinose + H+ + NADH in the cytosol. L-Arabitol:NAD+ 1-oxidoreductase, encoded by WP_001058807.1.
- L-arabinitol + NADP+ ⇌ L-arabinose + H+ + NADPH in the cytosol. L-arabinitol:NADP oxidoreductase (EC 1.1.1.21), encoded by WP_001058807.1.
- L-arabinose ⇌ L-Ribulose in the cytosol. L-arabinose isomerase (EC 5.3.1.4), encoded by (ECDEC8D_RS24280 or WP_000151734.1) or (WP_001170683.1 or ECDEC8D_RS15305).
- D-Altronate → 2-Dehydro-3-deoxy-D-gluconate + H2O in the cytosol. altronate hydrolase (EC 4.2.1.7), encoded by ECDEC8D_RS06495 or WP_001199376.1.
- 2-Dehydro-3-deoxy-D-gluconate + ATP → 2-Dehydro-3-deoxy-D-gluconate 6-phosphate + ADP + H+ in the cytosol. 2-dehydro-3-deoxygluconokinase (EC 2.7.1.178, 2.7.1.45), encoded by ECDEC8D_RS04395.
- 2-Dehydro-3-deoxy-D-gluconate + NAD+ ⇌ 2,5-Diketo-3-deoxy-D-gluconate + H+ + NADH in the cytosol. 2-deoxy-D-gluconate 3-dehydrogenase, encoded by ECDEC8D_RS08060 or WP_000603508.1.
- 2-Deoxy-D-gluconate + NAD+ ⇌ 3-Dehydro-2-deoxy-D-gluconate + H+ + NADH in the cytosol. 2-deoxy-D-gluconate 3-dehydrogenase, encoded by WP_000603508.1 or ECDEC8D_RS08060.
- D-ribose ⇌ D-ribulose in the cytosol. D ribose aldose ketose isomerase, encoded by ECDEC8D_RS16665.
- L-Galactono-1,4-lactone + O2 ⇌ L-ascorbate + Hydrogen peroxide + H+ in the cytosol. L-Galactono-1,4-lactone:oxygen 3-oxidoreductase, encoded by WP_000853970.1.
- gamma-D-Galactonolactone + H2O ⇌ D-Galactonate + H+ in the cytosol. D-Galactono-1,4-lactone hydroxyacylhydrolase, encoded by WP_000635545.1.
- ATP + D-Galacturonate ⇌ ADP + D-Galacturonate 1-phosphate in the cytosol. ATP:D-galacturonate 1-phosphotransferase, encoded by WP_001295424.1.
- D-glucuronate ⇌ D-Fructuronate in the cytosol. glucuronate isomerase (D-glucuronate) (EC 5.3.1.12), encoded by (ECDEC8D_RS06490 or WP_000187442.1) or WP_000586499.1.
- D-Mannonate + NAD+ ⇌ D-Fructuronate + H+ + NADH in the cytosol. Mannonate oxidoreductase (EC 1.1.1.57), encoded by (WP_000848205.1 or ECDEC8D_RS25030 or ECDEC8D_RS21505 or WP_000527750.1) or WP_000208222.1.
- D-Galacturonate ⇌ D-Tagaturonate in the cytosol. glucuronate isomerase (D-galacturonate) (EC 5.3.1.12), encoded by (ECDEC8D_RS06490 or WP_000187442.1) or WP_000586499.1.
- D-Altronate + NAD+ ⇌ H+ + NADH + D-Tagaturonate in the cytosol. tagaturonate reductase (EC 1.1.1.58), encoded by WP_000854640.1 or ECDEC8D_RS21640.
- 3-keto-L-gulonate-6-phosphate + H+ → CO2 + L-Xylulose 5-phosphate in the cytosol. 3-keto-L-gulonate 6-phosphate decarboxylase (EC 4.1.1.85), encoded by ECDEC8D_RS01260.
- L-Ribulose 5-phosphate ⇌ L-Xylulose 5-phosphate in the cytosol. L-ribulose-5-phosphate 3-epimerase (EC 5.1.3.22, 5.-.-.-), encoded by 868173.3.4409_38.peg or 868173.3.5237_37.peg.
- D-Mannonate → 2-Dehydro-3-deoxy-D-gluconate + H2O in the cytosol. D-mannonate hydrolyase (EC 4.2.1.8), encoded by WP_000438591.1 or ECDEC8D_RS25035.
- ATP + D-ribulose 5-phosphate(2-) ⇌ ADP + H+ + D-Ribulose 1,5-bisphosphate in the cytosol. ATP:D-ribulose-5-phosphate 1-phosphotransferase (EC 2.7.1.19), encoded by WP_001274680.1 or ECDEC8D_RS24645.
- L-Ribulose 5-phosphate ⇌ D-xylulose 5-phosphate(2-) in the cytosol. L-ribulose-phosphate 4-epimerase (EC 5.1.3.4), encoded by WP_000888666.1 or ECDEC8D_RS24285.
- ATP + L-xylulose ⇌ ADP + H+ + L-Xylulose 1-phosphate in the cytosol. Rhamnulokinase (EC 2.7.1.5), encoded by ECDEC8D_RS02970 or WP_000144123.1.
- UDPglucose ⇌ H2O + UDP-4-dehydro-6-deoxy-D-glucose in the cytosol. UDP-glucose 4,6-hydro-lyase (UDP-4-dehydro-6-deoxy-D-glucose-forming), encoded by WP_000438591.1 or ECDEC8D_RS25035.
- H2O + 2 NAD+ + UDPglucose ⇌ 3 H+ + 2 NADH + UDP-D-glucuronate in the cytosol. UDPglucoseNAD+ oxidoreductase (EC 1.1.1.22), encoded by ECDEC8D_RS12775 or WP_000704787.1.
- aldehydo-D-xylose ⇌ D-xylulose in the cytosol. xylose isomerase (EC 5.3.1.5), encoded by (ECDEC8D_RS04165 or WP_001149582.1) or (WP_000790012.1 or ECDEC8D_RS02135).
- 3-dehydro-L-gulonate + NADP+ ⇌ (4R,5S)-4,5,6-trihydroxy-2,3-dioxohexanoate + H+ + NADPH in the cytosol. 3-Dehydro-L-gulonate:NAD+ 2-oxidoreductase (EC 1.1.1.130), encoded by ECDEC8D_RS04120 or ECDEC8D_RS04120.
- (4R,5S)-4,5,6-trihydroxy-2,3-dioxohexanoate + H+ + NADH → 3-dehydro-L-gulonate + NAD+ in the cytosol. 2,3 dioxo-L-gulonate reductase (EC 1.1.1.-), encoded by ECDEC8D_RS04120 or ECDEC8D_RS04120.